Cardiolipin Biosynthesis CL(22:5(4Z,7Z,10Z,13Z,16Z)/18:4(6Z,9Z,12Z,15Z)/22:5(4Z,7Z,10Z,13Z,16Z)/18:1(9Z)) (SMP0244787)

Organism: Homo sapiens
Category: Metabolite Pathway / Metabolic

Summary
Cardiolipin (CL) is an important component of the inner mitochondrial membrane where it constitutes about 20% of the total lipid composition. It is essential for the optimal function of numerous enzymes that are involved in mitochondrial energy metabolism (Wikipedia). Cardiolipin biosynthesis occurs mainly in the mitochondria, but there also exists an alternative synthesis route for CDP-diacylglycerol that takes place in the endoplasmic reticulum. This second route may supplement this pathway. All membrane-localized enzymes are coloured dark green in the image. First, dihydroxyacetone phosphate (or glycerone phosphate) from glycolysis is used by the cytosolic enzyme glycerol-3-phosphate dehydrogenase [NAD(+)] to synthesize sn-glycerol 3-phosphate. Second, the mitochondrial outer membrane enzyme glycerol-3-phosphate acyltransferase esterifies an acyl-group to the sn-1 position of sn-glycerol 3-phosphate to form 1-acyl-sn-glycerol 3-phosphate (lysophosphatidic acid or LPA). Third, the enzyme 1-acyl-sn-glycerol-3-phosphate acyltransferase converts LPA into phosphatidic acid (PA or 1,2-diacyl-sn-glycerol 3-phosphate) by esterifying an acyl-group to the sn-2 position of the glycerol backbone. PA is then transferred to the inner mitochondrial membrane to continue cardiolipin synthesis. Fourth, magnesium-dependent phosphatidate cytidylyltransferase catalyzes the conversion of PA into CDP-diacylglycerol. Fifth, CDP-diacylglycerol--glycerol-3-phosphate 3-phosphatidyltransferase synthesizes phosphatidylglycerophosphate (PGP). Sixth, phosphatidylglycerophosphatase and protein-tyrosine phosphatase dephosphorylates PGP to form phosphatidylglycerol (PG). Last, cardiolipin synthase catalyzes the synthesis of cardiolipin by transferring a phosphatidyl group from a second CDP-diacylglycerol to PG. It requires a divalent metal cation cofactor.

Reactions among these elements
1. Dihydroxyacetone phosphate + NADH => Glycerol 3-phosphate + NAD; enzyme: Glycerol-3-phosphate dehydrogenase [NAD(+)], cytoplasmic (GPD1)
2. Osbondoyl-CoA + Glycerol 3-phosphate => Coenzyme A + LysoPA(22:5(4Z,7Z,10Z,13Z,16Z)/0:0); enzyme: Glycerol-3-phosphate acyltransferase (GPAM)

Proteins
Glycerol-3-phosphate dehydrogenase [NAD(+)], cytoplasmic (GPD1, P21695); 1-Acyl-sn-glycerol-3-phosphate acyltransferase epsilon (AGPAT5, Q9NUQ2); Phosphatidate cytidylyltransferase 2 (CDS2, O95674); CDP-diacylglycerol--glycerol-3-phosphate 3-phosphatidyltransferase, mitochondrial (PGS1, Q32NB8); Phosphatidylglycerophosphatase and protein-tyrosine phosphatase 1 (PTPMT1, Q8WUK0); Cardiolipin synthase (CRLS1, Q9UJA2); Glycerol-3-phosphate acyltransferase

Genes in the diagram
GPAM

Metabolites
CDP-DG(22:5(4Z,7Z,10Z,13Z,16Z)/18:1(9Z)); Coenzyme A; Cytidine monophosphate; Cytidine triphosphate; Dihydroxyacetone phosphate; Glycerol 3-phosphate; Hydrogen Ion; LysoPA(22:5(4Z,7Z,10Z,13Z,16Z)/0:0); NAD; NADH; Osbondoyl-CoA; PA(22:5(4Z,7Z,10Z,13Z,16Z)/18:4(6Z,9Z,12Z,15Z)); PG(16:0/16:0); Phosphate; Pyrophosphate; Stearidonoyl-CoA; Water

References
PMID 16678169, PMID 21173190, PMID 22409430, PMID 18238778, PMID 16460752, PMID 24549054, PMID 7772607, PMID 14702039, PMID 17974005